wMC1 (hongzhonglu/digital_cell_course): Riboflavin metabolism
Organism: Saccharomyces cerevisiae S288C
12 reactions and 12 genes.
The model file names no subsystems; reactions are grouped by the subsystem or pathway that their identifiers have in BiGG, VMH, KEGG or MetaCyc, so a group may be only a fragment of its pathway.

1. 3,4-dihydroxy-2-butanone-4-phosphate synthase (No1)
   D-ribulose 5-phosphate + 3.96825e-05 prot_Q99258 -> 2-hydroxy-3-oxobutyl phosphate + formate + H+  (cytoplasm)
   Genes: RIB3 [YDR487C]

2. riboflavin synthase (No1)
   2-hydroxy-3-oxobutyl phosphate + 5-amino-6-(D-ribitylamino)uracil + 1.2025e-05 prot_P50861 -> 6,7-dimethyl-8-(1-D-ribityl)lumazine + 2 H2O + phosphate  (cytoplasm)
   Genes: RIB4 [YOL143C]

3. riboflavin synthase (No1)
   2 6,7-dimethyl-8-(1-D-ribityl)lumazine + 0.0205761 prot_P38145 -> 5-amino-6-(D-ribitylamino)uracil + riboflavin  (cytoplasm)
   Genes: RIB5 [YBR256C]

4. riboflavin kinase (No1)
   ATP + riboflavin + 0.00277778 prot_Q03778 -> ADP + FMN + H+  (cytoplasm)
   Genes: FMN1 [YDR236C]

5. FMN adenylyltransferase (No1)
   ATP + FMN + H+ + 0.33548 prot_P38913 -> diphosphate + FAD  (cytoplasm)
   Genes: FAD1 [YDL045C]

6. acid phosphatase (secreted) (arm)
   FMN + H2O -> pmet_r_0116  (extracellular)
   Genes: PHO5 [YBR093C] or PHO11 [YAR071W] or PHO3 [YBR092C] or PHO12 [YHR215W]

7. GTP cyclohydrolase II (No1)
   GTP + 3 H2O + 6.43004e-07 prot_P38066 -> 2,5-diamino-4-hydroxy-6-(5-phosphoribosylamino)pyrimidine + diphosphate + formate + 2 H+  (cytoplasm)
   Genes: RIB1 [YBL033C]

8. 2,5-diamino-6-ribosylamino-4(3H)-pyrimidinone 5'-phosphate reductase (NADPH) (No1)
   2,5-diamino-4-hydroxy-6-(5-phosphoribosylamino)pyrimidine + H+ + NADPH + 0.416667 prot_P33312 -> 2,5-diamino-6-(5-phosphono)ribitylamino-4(3H)-pyrimidinone + NADP(+)  (cytoplasm)
   Genes: RIB7 [YBR153W]

9. 2,5-diamino-6-ribitylamino-4(3H)-pyrimidinone 5'-phosphate deaminase (No1)
   2,5-diamino-6-(5-phosphono)ribitylamino-4(3H)-pyrimidinone + H+ + H2O + 0.00280584 prot_Q12362 -> 5-amino-6-(5-phosphoribitylamino)uracil + ammonium  (cytoplasm)
   Genes: RIB2 [YOL066C]

10. riboflavin kinase (No1)
   ATP [mitochondrion] + riboflavin [mitochondrion] + 0.00277778 prot_Q03778 [cytoplasm] -> ADP [mitochondrion] + FMN [mitochondrion] + H+ [mitochondrion]
   Genes: FMN1 [YDR236C]

11. thiamin diphosphatase (No1)
   2 H2O [extracellular] + TDP [extracellular] + 4.02576e-06 prot_P24031 [cytoplasm] -> H+ [extracellular] + 2 phosphate [extracellular] + thiamine [extracellular]
   Genes: PHO3 [YBR092C]

12. thiamin phosphatase (No1)
   H2O [extracellular] + TMP [extracellular] + 2.98994e-07 prot_P24031 [cytoplasm] -> phosphate [extracellular] + thiamine [extracellular]
   Genes: PHO3 [YBR092C]

Genes: RIB2, RIB7, RIB3, PHO5, PHO11, PHO3, PHO12, FAD1, RIB1, FMN1, RIB4, RIB5